Nicotinate and nicotinamide metabolism in an organism or community that the file does not name
Subsystem of SRR9274984.asm1 (Gibbons-Lab/2021_microbiome_course_data), a genome-scale metabolic model of an organism or community that the file does not name. It holds 3 reactions and 2 genes.
The model file names no subsystems; reactions are grouped by the subsystem or pathway that their identifiers have in BiGG, VMH, KEGG or MetaCyc, so a group may be only a fragment of its pathway.

1. L-aspartate oxidase, EC 1.4.1.21
   L-Aspartate + NAD+ => 2 H+ + Iminoaspartate + NADH  (cytosol)
   Genes: k141_43_52

2. L-aspartate oxidase, EC 1.4.1.21
   L-Aspartate + NADP+ => 2 H+ + Iminoaspartate + NADPH  (cytosol)
   Genes: k141_43_52

3. NAPRTase (rev), EC 2.4.2.11
   H+ + Nicotinate + 5-Phospho-alpha-D-ribose 1-diphosphate <=> Nicotinate D-ribonucleotide + Diphosphate  (cytosol)
   Genes: k141_90_4